One subsystem of ecModel_batch (SysBioChalmers/EnzymeConstrained_humanModels), a genome-scale metabolic model of Homo sapiens: 4 reactions and 7 genes.
The model file names no subsystems; reactions are grouped by the subsystem or pathway that their identifiers have in BiGG, VMH, KEGG or MetaCyc, so a group may be only a fragment of its pathway.

reaction | equation | compartment | EC | gene rule | PMID
L-Tryptophan, Tetrahydrobiopterin:Oxygen Oxidoreductase (5-Hydroxylating) (No1) | O2 [cytosol] + tetrahydrobiopterin [cytosol] + tryptophan [cytosol] + 4.12746e-05 prot_P17752 [extracellular] => 5-hydroxy-L-tryptophan [cytosol] + dihydrobiopterin [cytosol] + H2O [cytosol] | several | - | TPH1 | -
2-Amino-4-Hydroxy-6- (Erythro-1, 2, 3-Trihydroxypropyl) Dihydropteridine Triphosphate 7, 8-8, 9-Dihydrolase (arm) | 6-[(1S,2R)-1,2-dihydroxy-3-triphosphooxypropyl]-7,8-dihydropterin + H2O => pmet_r0709 | nucleus | - | HADHA or EHHADH or ECHS1 | -
Formamidopyrimidine Nucleoside Triphosphate 7, 8-8, 9-Dihydrolase (arm) | formamidopyrimidine nucleoside triphosphate + H2O => pmet_r0776 | nucleus | - | HADHA or EHHADH or ECHS1 | -
GTP 7, 8-8, 9-Dihydrolase (arm) | 2,5-diaminopyrimidine nucleoside triphosphate => pmet_r0778 | nucleus | - | HSD17B10 or HADHA or EHHADH or HSD17B4 or HADH | -

Subsystem: Tetrahydrobiopterin metabolism